AGORA2 Streptococcus agalactiae FSL S3 128: genome-scale metabolic model of Streptococcus agalactiae FSL S3 128 (version 2.01)
AGORA2 reconstructs the metabolism of human-associated microbes: drafts from KBase/ModelSEED refined with the DEMETER pipeline (Heinken et al. 2023, PMID 36658342).

The model has 2191 reactions, 1974 metabolites and 899 genes. Metabolites by compartment: cytosol 1507, extracellular space 467.

Subsystems (reactions, genes):
- Exchange/demand reaction: 479, 123
- Transport, extracellular: 473, 136
- Drug metabolism: 174, 3
- Glycerophospholipid metabolism: 134, 42
- Fatty acid synthesis: 120, 9
- Nucleotide interconversion: 71, 50
- Cell wall biosynthesis: 60, 33
- Glycolysis/gluconeogenesis: 32, 50
- Folate metabolism: 29, 28
- Xenobiotics metabolism: 26, 20
- Methionine and cysteine metabolism: 24, 32
- Pyruvate metabolism: 22, 36
- Pyrimidine synthesis: 22, 20
- Arginine and proline metabolism: 19, 24
- Starch and sucrose metabolism: 19, 12
- Ubiquinone and other terpenoid-quinone biosynthesis: 18, 1
- Peptide metabolism: 18, 3
- Pentose phosphate pathway: 17, 25
- Aminosugar metabolism: 17, 23
- Glycine, serine, alanine, and threonine metabolism: 17, 18
- Fructose and mannose metabolism: 16, 27
- Flavonoid, isoflavonoid, and polyphenol metabolism: 16, 12
- Pentose and glucuronate interconversions: 15, 20
- Purine catabolism: 14, 13
- Reactions with no subsystem: 14, 18
- NAD metabolism: 14, 17
- Vitamin B2 metabolism: 13, 16
- Pyrimidine catabolism: 12, 12
- Histidine metabolism: 12, 5
- Phenylalanine metabolism: 12, 17
- Valine, leucine, and isoleucine metabolism: 11, 5
- Purine synthesis: 11, 11
- CoA synthesis: 10, 11
- Galactose metabolism: 10, 16
- Vitamin B12 metabolism: 10, 0
- Thiamine metabolism: 10, 17
- Propanoate metabolism: 9, 17
- Terpenoid backbone biosynthesis: 9, 7
- Miscellaneous: 9, 14
- Vitamin B6 metabolism: 8, 8
- Alanine and aspartate metabolism: 8, 8
- Heme synthesis: 7, 1
- Squalene and cholesterol synthesis: 7, 14
- Tryptophan metabolism: 6, 4
- Glutamate metabolism: 6, 6
- Inositol phosphate metabolism: 6, 9
- Beta-alanine metabolism: 5, 10
- Lysine metabolism: 5, 4
- Butanoate metabolism: 5, 10
- Sulfur metabolism: 5, 10
- Fatty acid oxidation: 5, 9
- Glutathione metabolism: 5, 7
- Glyoxylate and dicarboxylate metabolism: 5, 7
- Urea cycle: 5, 5
- Nucleotide salvage pathway: 4, 6
- Nucleotide sugar metabolism: 4, 9
- Tetrahydrobiopterin metabolism: 4, 4
- Cholesterol metabolism: 4, 3
- O-glycan degradation: 4, 1
- Vitamin A metabolism: 4, 6
- Tyrosine metabolism: 3, 8
- Ascorbate and aldarate metabolism: 3, 5
- Bile acid metabolism: 3, 5
- Geraniol degradation: 3, 5
- Fatty acid biosynthesis: 3, 1
- Benzoate degradation: 2, 3
- Zeatin biosynthesis: 2, 2
- Toluene degradation: 2, 2
- Plant polysaccharide degradation: 2, 2
- N-glycan degradation: 2, 1
- Biotin metabolism: 2, 5
- Atrazine degradation: 2, 4
- C5-branched dibasic acid metabolism: 2, 4
- tRNA Charging: 2, 1
- Lipopolysaccharide biosynthesis: 2, 3
- Histone phosphorylation: 2, 4
- Limonene and pinene degradation: 2, 2
- Unassigned: 2, 7
- Selenoamino acid metabolism: 2, 4
- ROS detoxification: 2, 2
- Taurine and hypotaurine metabolism: 2, 4
- Others: 2, 4
- Carbon fixation pathways in prokaryotes: 1, 1
- Aminobenzoate degradation: 1, 1
- Steroid metabolism: 1, 1
- Sphingolipid metabolism: 1, 2
- Biosynthesis of siderophore group nonribosomal peptides: 1, 3
- Primary amine metabolism: 1, 7
- Citric acid cycle: 1, 2
- Cyanoamino acid metabolism: 1, 2
- Oxidative phosphorylation: 1, 2
- Lipoate metabolism: 1, 2
- CoA catabolism: 1, 1
- Bile acid synthesis: 1, 3